907262.3 (emmamglass/bacterialvaginosis_interactions): Galactose metabolism
Organism: Gardnerella vaginalis 41V
15 reactions and 17 genes.
The model file names no subsystems; reactions are grouped by the subsystem or pathway that their identifiers have in BiGG, VMH, KEGG or MetaCyc, so a group may be only a fragment of its pathway.
Identifiers like con:TQ29_09885 are KEGG genes, often of other species, which seem to stand in for this genome's matching genes.

reaction | equation | compartment | EC | gene rule | PMID
rxn38829_c: 4-epimerase | UDP-glucose <=> UDP-galactose | cytosol | 5.1.3.2 | con:TQ29_09885 or gvg:HMPREF0421_21174 | -
rxn00358_c: UDP-D-galactopyranose furanomutase | UDP-galactose <=> UDP-D-galacto-1,4-furanose | cytosol | 5.4.99.9 | lacy:A4V08_23345 or gvg:HMPREF0421_20414 | -
rxn00701_c: UDPglucose:alpha-D-galactose-1-phosphate uridylyltransferase | UDP-glucose + D-Galactose 1-phosphate <=> UDP-galactose + Glucose-1-phosphate | cytosol | 2.7.7.12 | gvg:HMPREF0421_21183 or gvg:HMPREF0421_21097 | -
rxn34778_c: Manninotriose Galactohydrolase | Manninotriose + H2O <=> Galactose + Melibiose | cytosol | 3.2.1.22 | bcor:BCOR_0138 | -
rxn34772_c: Galactosylglycerol Galactohydrolase | Galactosylglycerol + H2O <=> Glycerol + Galactose | cytosol | 3.2.1.22 | bcor:BCOR_0138 | -
rxn34777_c: Melibiitol Galactohydrolase | Melibiitol + H2O <=> Sorbitol + Galactose | cytosol | 3.2.1.22 | bcor:BCOR_0138 | -
rxn34769_c: Epimelibiose Galactohydrolase | Epimelibiose + H2O <=> D-Mannose + Galactose | cytosol | 3.2.1.22 | bcor:BCOR_0138 | -
rxn34779_c: 3-O-Alpha-D-Galactosyl-1D-Myo-Inositol Galactohydrolase | Galactinol + H2O <=> L-Inositol + Galactose | cytosol | 3.2.1.22 | bcor:BCOR_0138 | -
rxn34770_c: ATP:D-galactose 1-phosphotransferase | ATP + Galactose <=> D-Galactose 1-phosphate + ADP + H+ | cytosol | 2.7.1.6 | gvg:HMPREF0421_21182 | -
rxn15139_c: Melibiose Galactohydrolase | Melibiose + H2O <=> alpha-D-Galactose + ALPHA-D-GLUCOSE | cytosol | 3.2.1.22 | bcor:BCOR_0138 | -
rxn38342_c: R06070 | Melitose + H2O <=> Sucrose + alpha-D-Galactose | cytosol | 3.2.1.-, 3.2.1.22 | bcor:BCOR_0138 | -
rxn33488_c: Sucrose Alpha-Glucohydrolase | Sucrose + H2O <=> D-Fructose + ALPHA-D-GLUCOSE | cytosol | 3.2.1.10, 3.2.1.20, 3.2.1.26 | gwc:GWCH70_0704 or ane:AN27039_2097 or bfr:BF1397 or gvg:HMPREF0421_20204 | -
rxn35560_c: Lactose galactohydrolase | H2O + beta-Lactose <=> beta D-Galactose + ALPHA-D-GLUCOSE | cytosol | 3.2.1.108 | nao:Y958_30200 or alus:STSP2_02529 or gvg:HMPREF0421_20100 or tit:Thit_0052 | -
rxn38341_c: R03634 | Stachyose + H2O <=> Melitose + alpha-D-Galactose | cytosol | 3.2.1.22 | bcor:BCOR_0138 | -
rxn15459_c: Protein-N(pai)-phosphohistidine:sugar N(pai)-phosphotransferase | beta-Lactose + Protein N-pros-phosphohistidine <=> Lactose-6-phosphate + Protein histidine | cytosol | 2.7.1.69 | erm:EYR00_14535 | -

Genes: gwc:GWCH70_0704, ane:AN27039_2097, bfr:BF1397, gvg:HMPREF0421_20204, lacy:A4V08_23345, gvg:HMPREF0421_20414, con:TQ29_09885, gvg:HMPREF0421_21174, bcor:BCOR_0138, gvg:HMPREF0421_21182, gvg:HMPREF0421_21183, gvg:HMPREF0421_21097, erm:EYR00_14535, nao:Y958_30200, alus:STSP2_02529, gvg:HMPREF0421_20100, tit:Thit_0052